One subsystem of . (ModelSEED/MicrobiomeNotebooks), a genome-scale metabolic model of an organism or community that the file does not name: 3 reactions and 2 genes.
The model file names no subsystems; reactions are grouped by the subsystem or pathway that their identifiers have in BiGG, VMH, KEGG or MetaCyc, so a group may be only a fragment of its pathway.

1. L-lysine carboxy-lyase (cadaverine-forming), EC 4.1.1.18
   L-Lysine + H+ => CO2 + Cadaverine  (cytosol)
   Genes: KBDCAC_00115

2. N6-(L-1,3-Dicarboxypropyl)-L-lysine:NAD+ oxidoreductase, EC 1.5.1.9
   H2O + NAD + Saccharopine <=> NADH + L-Glutamate + H+ + 2-Aminoadipate 6-semialdehyde  (cytosol)
   Genes: KBDCAC_14960

3. 6-Amino-2-oxohexanoate cyclation
   2-Oxo-6-aminocaproate => H2O + H+ + delta1-Piperideine-2-carboxylate  (cytosol)

Genes: KBDCAC_00115, KBDCAC_14960

Subsystem: Lysine degradation